One subsystem of Listeria_monocytogenes_SLCC_2540 (opencobra/cobratoolbox), a genome-scale metabolic model of Listeria monocytogenes: 11 reactions and 13 genes.

1. 3-deoxy-D-arabino-heptulosonate 7-phosphate synthetase, EC 2.5.1.54
   H2O + Phosphoenolpyruvate + D-Erythrose 4-phosphate → phosphate + 2-Dehydro-3-deoxy-D-arabino-heptonate 7-phosphate  (cytosol)
   Genes: 879089.6.peg.1680

2. 3-dehydroquinate synthase, EC 4.2.3.4
   2-Dehydro-3-deoxy-D-arabino-heptonate 7-phosphate → phosphate + 3-Dehydroquinate  (cytosol)
   Genes: 879089.6.peg.2008

3. 3-dehydroquinate dehydratase, irreversible, EC 4.2.1.10
   3-Dehydroquinate → H2O + 3-Dehydroshikimate  (cytosol)
   Genes: 879089.6.peg.496

4. shikimate dehydrogenase, EC 1.1.1.25, 1.1.1.282
   H+ + NADPH + 3-Dehydroshikimate ⇌ NADP+ + Shikimate  (cytosol)
   Genes: (879089.6.peg.2333 or 879089.6.peg.495) or 879089.6.peg.1571

5. shikimate kinase, EC 2.7.1.71
   ATP + Shikimate → H+ + ADP + Shikimate 5-phosphate  (cytosol)
   Genes: 879089.6.peg.1830

6. 3-phosphoshikimate 1-carboxyvinyltransferase, EC 2.5.1.19
   Phosphoenolpyruvate + Shikimate 5-phosphate ⇌ phosphate + 5-O-(1-Carboxyvinyl)-3-phosphoshikimate  (cytosol)
   Genes: 879089.6.peg.2004

7. chorismate synthase, EC 4.2.3.5
   5-O-(1-Carboxyvinyl)-3-phosphoshikimate → phosphate + chorismate  (cytosol)
   Genes: 879089.6.peg.2009

8. chorismate mutase, EC 5.4.99.5
   chorismate → Prephenate  (cytosol)
   Genes: 879089.6.peg.1680 or 879089.6.peg.2007

9. L-arogenate:2-oxoglutarate aminotransferase
   Oxaloacetate + L-Arogenate ⇌ L-aspartate(1-) + Prephenate  (cytosol)
   Genes: 879089.6.peg.2006 or 879089.6.peg.2405

10. prephenate dehydratase, EC 4.2.1.51, 4.2.1.91
   H+ + Prephenate → H2O + CO2 + keto-phenylpyruvate  (cytosol)
   Genes: 879089.6.peg.1617

11. phenylalanine transaminase, EC 2.6.1.1, 2.6.1.5, 2.6.1.57
   2-Oxoglutarate + L-phenylalanine ⇌ L-glutamate(1-) + keto-phenylpyruvate  (cytosol)
   Genes: 879089.6.peg.2006 and (879089.6.peg.2405 or 879089.6.peg.2006)

Genes: 879089.6.peg.1680, 879089.6.peg.2007, 879089.6.peg.2009, 879089.6.peg.2008, 879089.6.peg.496, 879089.6.peg.2006, 879089.6.peg.2405, 879089.6.peg.1617, 879089.6.peg.2004, 879089.6.peg.2333, 879089.6.peg.495, 879089.6.peg.1571, 879089.6.peg.1830

Subsystem: Phenylalanine metabolism